AGORA2 Streptococcus pneumoniae 357: Galactose metabolism
Organism: Streptococcus pneumoniae 357
10 reactions and 12 genes.

reaction | equation | compartment | EC | gene rule | PMID
6PGALSZ: 6-phospho-beta-galactosidase | Water + Lactose 6-phosphate ⇌ 6-Phospho-D-galactose + D-glucose | cytosol | 3.2.1.85 | - | -
6PGALSZ2i: 6-phospho-beta-galactosidase | Water + Lactose 6-phosphate ⇌ 6-Phospho-D-galactose + beta D-glucose | cytosol | 3.2.1.85 | C944_RS21800 | -
GAL6PI: galactose-6-phosphate isomerase | 6-Phospho-D-galactose ⇌ D-Tagatose 6-phosphate | cytosol | 5.3.1.26 | C944_RS21765 or C944_RS21770 | -
LACZ: b-galactosidase | Water + Lactose → D-Galactose + D-glucose | cytosol | 3.2.1.23 | C944_RS18810 | -
GALK: Galactokinase | ATP + D-Galactose → ADP + D-galactopyranose 1-phosphate + proton | cytosol | 2.7.1.6 | C944_RS14410 | -
GALT: Galactose-1-Phosphate Uridylyltransferase | D-galactopyranose 1-phosphate + proton + UTP ⇌ Diphosphate + UDP-D-galactose(2-) | cytosol | 2.7.7.10, 2.7.7.64 | C944_RS14300 or C944_RS14405 | -
UDPG4E: UDPglucose 4-Epimerase | UDPglucose ⇌ UDP-D-galactose(2-) | cytosol | 5.1.3.2 | C944_RS18910 or C944_RS15975 or C944_RS14295 | -
UGLT: UDPglucose-Hexose-1-Phosphate Uridylyltransferase | D-galactopyranose 1-phosphate + UDPglucose ⇌ D-Glucose 1-phosphate + UDP-D-galactose(2-) | cytosol | 2.7.7.12 | - | -
GALU: UTP-Glucose-1-Phosphate Uridylyltransferase | D-Glucose 1-phosphate + proton + UTP ⇌ Diphosphate + UDPglucose | cytosol | 2.7.7.9 | C944_RS19590 | -
TGBPA: Tagatose-bisphosphate aldolase | D-Tagatose 1,6-biphosphate ⇌ Dihydroxyacetone phosphate + Glyceraldehyde 3-phosphate | cytosol | 4.1.2.40 | C944_RS21780 | -

Genes: C944_RS21800, C944_RS21765, C944_RS21770, C944_RS14410, C944_RS14300, C944_RS14405, C944_RS19590, C944_RS18810, C944_RS21780, C944_RS18910, C944_RS15975, C944_RS14295